One subsystem of Clostridium difficile R20291 (csbl/Jenior_CdifficileGENRE_2021), a genome-scale metabolic model of Clostridioides difficile R20291: 4 reactions and 4 genes.
The model file names no subsystems; reactions are grouped by the subsystem or pathway that their identifiers have in BiGG, VMH, KEGG or MetaCyc, so a group may be only a fragment of its pathway.

1. rxn04779, EC 3.5.4.-
   H2O + H+ + Cyromazine ⇌ NH3 + N-Cyclopropylammeline  (cytosol)
   Genes: 645463.3.peg.1948 or 645463.3.peg.3516

2. rxn04780, EC 3.5.4.-
   H2O + H+ + N-Cyclopropylammeline ⇌ NH3 + N-Cyclopropylammelide  (cytosol)
   Genes: 645463.3.peg.1948 or 645463.3.peg.3516

3. rxn04781, EC 3.5.4.-
   H2O + H+ + N-Cyclopropylammelide ⇌ Cyanuric acid + Cyclopropylamine  (cytosol)
   Genes: 645463.3.peg.1948 or 645463.3.peg.3516

4. biuret amidohydrolase, EC 3.5.1.84
   H2O + Biuret ⇌ NH3 + Allophanate  (cytosol)
   Genes: 645463.3.peg.1761 or 645463.3.peg.2631

Genes: 645463.3.peg.1948, 645463.3.peg.3516, 645463.3.peg.1761, 645463.3.peg.2631

Subsystem: Atrazine degradation